Pathway: Terpenoid backbone biosynthesis - Escherichia coli K-12 MG1655
KEGG pathway eco00900
Organism: Escherichia coli K-12 MG1655 (Prokaryotes > Bacteria > Enterobacteria > Escherichia)
Class: Metabolism > Metabolism of terpenoids and polyketides

Terpenoids, also known as isoprenoids, are a large class of natural products consisting of isoprene (C5) units. There are two biosynthetic pathways, the mevalonate pathway and the non-mevalonate pathway or the MEP/DOXP pathway, for the terpenoid building blocks: isopentenyl diphosphate (IPP) and dimethylallyl diphosphate (DMAPP). The action of prenyltransferases then generates higher-order building blocks: geranyl diphosphate (GPP), farsenyl diphosphate (FPP), and geranylgeranyl diphosphate (GGPP), which are the precursors of monoterpenoids (C10), sesquiterpenoids (C15), and diterpenoids (C20), respectively. Condensation of these building blocks gives rise to the precursors of sterols (C30) and carotenoids (C40). The MEP/DOXP pathway is absent in higher animals and fungi, but in green plants the MEP/DOXP and mevalonate pathways co-exist in separate cellular compartments. The MEP/DOXP pathway, operating in the plastids, is responsible for the formation of essential oil monoterpenes and linalyl acetate, some sesquiterpenes, diterpenes, and carotenoids and phytol. The mevalonate pathway, operating in the cytosol, gives rise to triterpenes, sterols, and most sesquiterpenes.

[C5 isoprenoid biosynthesis, non-mevalonate pathway (module M00096, complete in this genome)]
(1) D-Glyceraldehyde 3-phosphate + Pyruvate <=> 1-Deoxy-D-xylulose 5-phosphate. Pyruvate + D-Glyceraldehyde 3-phosphate <=> 1-Deoxy-D-xylulose 5-phosphate + CO2 (R05636, EC 2.2.1.7). Catalysed by 1-deoxy-D-xylulose-5-phosphate synthase: dxs (b0420).
(2) 1-Deoxy-D-xylulose 5-phosphate => 2-C-Methyl-D-erythritol 4-phosphate. 2-C-Methyl-D-erythritol 4-phosphate + NADP+ <=> 1-Deoxy-D-xylulose 5-phosphate + NADPH + H+ (R05688, EC 1.1.1.267). Catalysed by 1-deoxy-D-xylulose-5-phosphate reductoisomerase: dxr (b0173).
(3) 2-C-Methyl-D-erythritol 4-phosphate => 4-(Cytidine 5'-diphospho)-2-C-methyl-D-erythritol. 2-C-Methyl-D-erythritol 4-phosphate + CTP <=> 4-(Cytidine 5'-diphospho)-2-C-methyl-D-erythritol + Diphosphate (R05633, EC 2.7.7.60). Catalysed by 2-C-methyl-D-erythritol 4-phosphate cytidylyltransferase: ispD (b2747).
(4) 4-(Cytidine 5'-diphospho)-2-C-methyl-D-erythritol => 2-Phospho-4-(cytidine 5'-diphospho)-2-C-methyl-D-erythritol. 4-(Cytidine 5'-diphospho)-2-C-methyl-D-erythritol + ATP <=> 2-Phospho-4-(cytidine 5'-diphospho)-2-C-methyl-D-erythritol + ADP (R05634, EC 2.7.1.148). Catalysed by 4-diphosphocytidyl-2-C-methyl-D-erythritol kinase: ispE (b1208).
(5) 2-Phospho-4-(cytidine 5'-diphospho)-2-C-methyl-D-erythritol => 2-C-Methyl-D-erythritol 2,4-cyclodiphosphate. 2-Phospho-4-(cytidine 5'-diphospho)-2-C-methyl-D-erythritol <=> 2-C-Methyl-D-erythritol 2,4-cyclodiphosphate + CMP (R05637, EC 4.6.1.12). Catalysed by 2-C-methyl-D-erythritol 2,4-cyclodiphosphate synthase: ispF (b2746).
(6) 2-C-Methyl-D-erythritol 2,4-cyclodiphosphate => 1-Hydroxy-2-methyl-2-butenyl 4-diphosphate. 2-C-Methyl-D-erythritol 2,4-cyclodiphosphate + 2 Reduced ferredoxin <=> 1-Hydroxy-2-methyl-2-butenyl 4-diphosphate + H2O + 2 Oxidized ferredoxin (R08689, EC 1.17.7.1). Catalysed by (E)-4-hydroxy-3-methylbut-2-enyl-diphosphate synthase: ispG (b2515). Alternatively: 1-Hydroxy-2-methyl-2-butenyl 4-diphosphate + H2O + Oxidized flavodoxin <=> 2-C-Methyl-D-erythritol 2,4-cyclodiphosphate + Reduced flavodoxin (R10859, EC 1.17.7.3). Catalysed by (E)-4-hydroxy-3-methylbut-2-enyl-diphosphate synthase: ispG.
(7) 1-Hydroxy-2-methyl-2-butenyl 4-diphosphate => Isopentenyl diphosphate. 1-Hydroxy-2-methyl-2-butenyl 4-diphosphate + 2 Reduced ferredoxin + 2 H+ <=> Isopentenyl diphosphate + 2 Oxidized ferredoxin + H2O (R05884, EC 1.17.7.4). Catalysed by 4-hydroxy-3-methylbut-2-en-1-yl diphosphate reductase: ispH (b0029).
(8) Isopentenyl diphosphate <=> Dimethylallyl diphosphate (R01123, EC 5.3.3.2). Catalysed by isopentenyl-diphosphate Delta-isomerase: idi (b2889).

[C10-C20 isoprenoid biosynthesis, bacteria (module M00364, complete in this genome)]
(1) Dimethylallyl diphosphate + Isopentenyl diphosphate => Geranyl diphosphate. Dimethylallyl diphosphate + Isopentenyl diphosphate <=> Diphosphate + Geranyl diphosphate (R01658, EC 2.5.1.1). Catalysed by farnesyl diphosphate synthase: ispA (b0421).
(2) Geranyl diphosphate + Isopentenyl diphosphate => trans,trans-Farnesyl diphosphate. Geranyl diphosphate + Isopentenyl diphosphate <=> Diphosphate + trans,trans-Farnesyl diphosphate (R02003, EC 2.5.1.10). Catalysed by farnesyl diphosphate synthase: ispA.
(3) trans,trans-Farnesyl diphosphate + Isopentenyl diphosphate => Geranylgeranyl diphosphate. Reaction R02061. No gene is listed for this step.

[Further reactions]
* Acetyl-CoA <=> Acetoacetyl-CoA. 2 Acetyl-CoA <=> CoA + Acetoacetyl-CoA (R00238, EC 2.3.1.9). Catalysed by acetyl-CoA C-acetyltransferase: atoB (b2224), yqeF (b2844).
* trans-Anhydromevalonate 5-phosphate => Isopentenyl phosphate. trans-Anhydromevalonate 5-phosphate <=> Isopentenyl phosphate + CO2 (R12895, EC 4.1.1.126). Catalysed by flavin prenyltransferase: ubiX (b2311).
* 1-Hydroxy-2-methyl-2-butenyl 4-diphosphate => Dimethylallyl diphosphate. Dimethylallyl diphosphate + 2 Oxidized ferredoxin + H2O <=> 1-Hydroxy-2-methyl-2-butenyl 4-diphosphate + 2 Reduced ferredoxin + 2 H+ (R08210, EC 1.17.7.4). Catalysed by 4-hydroxy-3-methylbut-2-en-1-yl diphosphate reductase: ispH.
* trans,trans-Farnesyl diphosphate => di-trans,poly-cis-Undecaprenyl diphosphate. trans,trans-Farnesyl diphosphate + 8 Isopentenyl diphosphate <=> di-trans,poly-cis-Undecaprenyl diphosphate + 8 Diphosphate (R06447, EC 2.5.1.31). Catalysed by undecaprenyl diphosphate synthase: ispU (b0174).
* trans,trans-Farnesyl diphosphate => all-trans-Octaprenyl diphosphate. trans,trans-Farnesyl diphosphate + 5 Isopentenyl diphosphate <=> all-trans-Octaprenyl diphosphate + 5 Diphosphate (R09248, EC 2.5.1.90). Catalysed by octaprenyl-diphosphate synthase: ispB (b3187).

[Compounds on the reference map, across all species]
Pyruvate; Acetyl-CoA; D-Glyceraldehyde 3-phosphate; Isopentenyl diphosphate; Dimethylallyl diphosphate; Acetoacetyl-CoA; Geranyl diphosphate; Geranylgeranyl diphosphate; (S)-3-Hydroxy-3-methylglutaryl-CoA; (R)-Mevalonate; trans,trans-Farnesyl diphosphate; (R)-5-Phosphomevalonate; (2E,6E)-Farnesol; (R)-5-Diphosphomevalonate; all-trans-Hexaprenyl diphosphate; cis-1,4-Polyisoprene; 2-trans,6-trans-Farnesal; all-trans-Nonaprenyl diphosphate; all-trans-Octaprenyl diphosphate; all-trans-Heptaprenyl diphosphate; all-trans-Pentaprenyl diphosphate; Protein C-terminal S-farnesyl-L-cysteine; di-trans,poly-cis-Undecaprenyl diphosphate; Protein C-terminal S-farnesyl-L-cysteine methyl ester; Phytyl diphosphate; ditrans,polycis-Polyprenyl diphosphate; Polyprenol; 2-C-Methyl-D-erythritol 4-phosphate; 4-(Cytidine 5'-diphospho)-2-C-methyl-D-erythritol; 2-Phospho-4-(cytidine 5'-diphospho)-2-C-methyl-D-erythritol; 1-Deoxy-D-xylulose 5-phosphate; 2-C-Methyl-D-erythritol 2,4-cyclodiphosphate; 1-Hydroxy-2-methyl-2-butenyl 4-diphosphate; Isoprene; 2-cis,6-trans-Farnesyl diphosphate; all-trans-Decaprenyl diphosphate; trans,octacis-Decaprenyl diphosphate; Farnesylcysteine; 2-cis,6-cis-Farnesyl diphosphate; tritrans,heptacis-Undecaprenyl diphosphate; trans,polycis-Polyprenyl diphosphate; S-Farnesyl protein; trans,trans-Farnesyl phosphate; Isopentenyl phosphate; (R)-Mevalonate 3-phosphate; (R)-Mevalonate 3,5-bisphosphate; trans-Anhydromevalonate 5-phosphate

[Modules complete in this genome]
* C10-C20 isoprenoid biosynthesis, bacteria (M00364)
* C5 isoprenoid biosynthesis, non-mevalonate pathway (M00096)

[Related pathways]
* Glycolysis / Gluconeogenesis; Ubiquinone and other terpenoid-quinone biosynthesis; Cysteine and methionine metabolism

[References]
* Lange BM and Ghassemian M. Genome organization in Arabidopsis thaliana: a survey for genes involved in isoprenoid and chlorophyll metabolism. Plant Mol Biol 51:925-48 (2003) doi:10.1023/A:1023005504702
* Saiki R et al. Characterization of solanesyl and decaprenyl diphosphate synthases in mice and humans. FEBS J 272:5606-22 (2005) doi:10.1111/j.1742-4658.2005.04956.x
* Sato M et al. The yeast RER2 gene, identified by endoplasmic reticulum protein localization mutations, encodes cis-prenyltransferase, a key enzyme in dolichol synthesis. Mol Cell Biol 19:471-83 (1999) PMID:9858571
* Vannice JC et al. Identification in Haloferax volcanii of phosphomevalonate decarboxylase and isopentenyl phosphate kinase as catalysts of the terminal enzyme reactions in an  archaeal alternate mevalonate pathway. J Bacteriol 196:1055-63 (2014) doi:10.1128/JB.01230-13
